One subsystem of Model Exported from COBRA Toolbox (emilpaulitz/PCM), a genome-scale metabolic model of an organism or community that the file does not name: 5926 reactions and 125 genes (part 67 of 223).

reaction | equation | compartment | EC | gene rule | PMID
photosystem II | 2 H2O, water [chloroplast] + 4 H+, proton [chloroplast] + 4 Photon [chloroplast] + 2 Plastoquinone-9 [chloroplast] + 0.00847227 prot_G00024 [chloroplast] + 0.00585607 prot_G00137 [chloroplast] + 0.00852701 prot_G00232 [chloroplast] + 0.0043989 prot_G00284 [chloroplast] + 0.00411388 prot_G00503 [chloroplast] + 0.00354605 prot_G00579 [chloroplast] + 0.00334461 prot_G00816 [chloroplast] + 0.00747528 prot_G01199 [chloroplast] + 0.0106338 prot_G01365 [chloroplast] + 0.0118793 prot_G01575 [chloroplast] + 0.0033811 prot_G01636 [chloroplast] + 0.0170967 prot_G01673 [chloroplast] + 0.0266649 prot_G01696 [chloroplast] + 0.0144323 prot_P56761 [chloroplast] + 0.00342562 prot_P56779 [chloroplast] + 0.00150243 prot_P56781 [chloroplast] + 0.0025454 prot_P56782 [chloroplast] + 0.00239724 prot_P56790 [chloroplast] + 0.00163125 prot_P60129 [chloroplast] + 0.00139477 prot_P61839 [chloroplast] + 0.00161446 prot_P62095 [chloroplast] + 0.00152104 prot_P62100 [chloroplast] + 0.00138054 prot_P62109 [chloroplast] + 0.00172321 prot_P62113 [chloroplast] => O2, oxygen [chloroplast] + 4 H+, proton [thylakoidLumen] + 2 Plastoquinol-9 [chloroplast] | several | 1.10.3.9 | ATTanz_1_CG10110 and ATTanz_1_CG10590 and ATTanz_1_CG11040 and ATTanz_1_CG11250 and ATTanz_1_1G15490 and ATTanz_1_1G42390 and ATTanz_1_1G59910 and ATTanz_1_1G70640 and ATTanz_1_2G14190 and ATTanz_1_2G29960 and ATTanz_1_3G30260 and ATTanz_1_4G14150 and ATTanz_1_5G66040 and AtCg00070 and AtCg00080 and AtCg00220 and AtCg00270 and AtCg00300 and AtCg00550 and AtCg00560 and AtCg00570 and AtCg00580 and AtCg00690 and AtCg00700 | -
photosystem II | 2 H2O, water [chloroplast] + 4 H+, proton [chloroplast] + 4 Photon [chloroplast] + 2 Plastoquinone-9 [chloroplast] + 0.00847227 prot_G00024 [chloroplast] + 0.00585607 prot_G00137 [chloroplast] + 0.00852701 prot_G00232 [chloroplast] + 0.0043989 prot_G00284 [chloroplast] + 0.00411388 prot_G00503 [chloroplast] + 0.00354605 prot_G00579 [chloroplast] + 0.00334461 prot_G00816 [chloroplast] + 0.00747528 prot_G01199 [chloroplast] + 0.0106338 prot_G01365 [chloroplast] + 0.0118793 prot_G01575 [chloroplast] + 0.0170967 prot_G01601 [chloroplast] + 0.0033811 prot_G01664 [chloroplast] + 0.0266649 prot_G01696 [chloroplast] + 0.0144323 prot_P56761 [chloroplast] + 0.00342562 prot_P56779 [chloroplast] + 0.00150243 prot_P56781 [chloroplast] + 0.0025454 prot_P56782 [chloroplast] + 0.00239724 prot_P56790 [chloroplast] + 0.00163125 prot_P60129 [chloroplast] + 0.00139477 prot_P61839 [chloroplast] + 0.00161446 prot_P62095 [chloroplast] + 0.00152104 prot_P62100 [chloroplast] + 0.00138054 prot_P62109 [chloroplast] + 0.00172321 prot_P62113 [chloroplast] => O2, oxygen [chloroplast] + 4 H+, proton [thylakoidLumen] + 2 Plastoquinol-9 [chloroplast] | several | 1.10.3.9 | ATTanz_1_CG10110 and ATTanz_1_CG10590 and ATTanz_1_CG11030 and ATTanz_1_CG11260 and ATTanz_1_1G15490 and ATTanz_1_1G42390 and ATTanz_1_1G59910 and ATTanz_1_1G70640 and ATTanz_1_2G14190 and ATTanz_1_2G29960 and ATTanz_1_3G30260 and ATTanz_1_4G14150 and ATTanz_1_5G66040 and AtCg00070 and AtCg00080 and AtCg00220 and AtCg00270 and AtCg00300 and AtCg00550 and AtCg00560 and AtCg00570 and AtCg00580 and AtCg00690 and AtCg00700 | -
photosystem II | 2 H2O, water [chloroplast] + 4 H+, proton [chloroplast] + 4 Photon [chloroplast] + 2 Plastoquinone-9 [chloroplast] + 0.00847227 prot_G00024 [chloroplast] + 0.00585607 prot_G00137 [chloroplast] + 0.00852701 prot_G00232 [chloroplast] + 0.0043989 prot_G00284 [chloroplast] + 0.00411388 prot_G00503 [chloroplast] + 0.00354605 prot_G00579 [chloroplast] + 0.00334461 prot_G00816 [chloroplast] + 0.00747528 prot_G01199 [chloroplast] + 0.0106338 prot_G01365 [chloroplast] + 0.0033811 prot_G01568 [chloroplast] + 0.0118793 prot_G01575 [chloroplast] + 0.0266649 prot_G01696 [chloroplast] + 0.0167511 prot_G01767 [chloroplast] + 0.0144323 prot_P56761 [chloroplast] + 0.00342562 prot_P56779 [chloroplast] + 0.00150243 prot_P56781 [chloroplast] + 0.0025454 prot_P56782 [chloroplast] + 0.00239724 prot_P56790 [chloroplast] + 0.00163125 prot_P60129 [chloroplast] + 0.00139477 prot_P61839 [chloroplast] + 0.00161446 prot_P62095 [chloroplast] + 0.00152104 prot_P62100 [chloroplast] + 0.00138054 prot_P62109 [chloroplast] + 0.00172321 prot_P62113 [chloroplast] => O2, oxygen [chloroplast] + 4 H+, proton [thylakoidLumen] + 2 Plastoquinol-9 [chloroplast] | several | 1.10.3.9 | ATTanz_1_CG10110 and ATTanz_1_CG10590 and ATTanz_1_CG10940 and ATTanz_1_CG11350 and ATTanz_1_1G15490 and ATTanz_1_1G42390 and ATTanz_1_1G59910 and ATTanz_1_1G70640 and ATTanz_1_2G14190 and ATTanz_1_2G29960 and ATTanz_1_3G30260 and ATTanz_1_4G14150 and ATTanz_1_5G66040 and AtCg00070 and AtCg00080 and AtCg00220 and AtCg00270 and AtCg00300 and AtCg00550 and AtCg00560 and AtCg00570 and AtCg00580 and AtCg00690 and AtCg00700 | -
photosystem II | 2 H2O, water [chloroplast] + 4 H+, proton [chloroplast] + 4 Photon [chloroplast] + 2 Plastoquinone-9 [chloroplast] + 0.00847227 prot_G00024 [chloroplast] + 0.00585607 prot_G00137 [chloroplast] + 0.00852701 prot_G00232 [chloroplast] + 0.0043989 prot_G00284 [chloroplast] + 0.00411388 prot_G00503 [chloroplast] + 0.00354605 prot_G00579 [chloroplast] + 0.00334461 prot_G00816 [chloroplast] + 0.00747528 prot_G01199 [chloroplast] + 0.0106338 prot_G01365 [chloroplast] + 0.0118793 prot_G01575 [chloroplast] + 0.0170967 prot_G01639 [chloroplast] + 0.0266649 prot_G01696 [chloroplast] + 0.0033811 prot_G01765 [chloroplast] + 0.0144323 prot_P56761 [chloroplast] + 0.00342562 prot_P56779 [chloroplast] + 0.00150243 prot_P56781 [chloroplast] + 0.0025454 prot_P56782 [chloroplast] + 0.00239724 prot_P56790 [chloroplast] + 0.00163125 prot_P60129 [chloroplast] + 0.00139477 prot_P61839 [chloroplast] + 0.00161446 prot_P62095 [chloroplast] + 0.00152104 prot_P62100 [chloroplast] + 0.00138054 prot_P62109 [chloroplast] + 0.00172321 prot_P62113 [chloroplast] => O2, oxygen [chloroplast] + 4 H+, proton [thylakoidLumen] + 2 Plastoquinol-9 [chloroplast] | several | 1.10.3.9 | ATTanz_1_CG10110 and ATTanz_1_CG10590 and ATTanz_1_CG10930 and ATTanz_1_CG11360 and ATTanz_1_1G15490 and ATTanz_1_1G42390 and ATTanz_1_1G59910 and ATTanz_1_1G70640 and ATTanz_1_2G14190 and ATTanz_1_2G29960 and ATTanz_1_3G30260 and ATTanz_1_4G14150 and ATTanz_1_5G66040 and AtCg00070 and AtCg00080 and AtCg00220 and AtCg00270 and AtCg00300 and AtCg00550 and AtCg00560 and AtCg00570 and AtCg00580 and AtCg00690 and AtCg00700 | -
photosystem II | 2 H2O, water [chloroplast] + 4 H+, proton [chloroplast] + 4 Photon [chloroplast] + 2 Plastoquinone-9 [chloroplast] + 0.00847227 prot_G00024 [chloroplast] + 0.00585607 prot_G00137 [chloroplast] + 0.00852701 prot_G00232 [chloroplast] + 0.0043989 prot_G00284 [chloroplast] + 0.00411388 prot_G00503 [chloroplast] + 0.00354605 prot_G00579 [chloroplast] + 0.00334461 prot_G00816 [chloroplast] + 0.00747528 prot_G01199 [chloroplast] + 0.0106338 prot_G01365 [chloroplast] + 0.0170967 prot_G01673 [chloroplast] + 0.0266649 prot_G01698 [chloroplast] + 0.0118793 prot_G01726 [chloroplast] + 0.0033811 prot_G01740 [chloroplast] + 0.0144323 prot_P56761 [chloroplast] + 0.00342562 prot_P56779 [chloroplast] + 0.00150243 prot_P56781 [chloroplast] + 0.0025454 prot_P56782 [chloroplast] + 0.00239724 prot_P56790 [chloroplast] + 0.00163125 prot_P60129 [chloroplast] + 0.00139477 prot_P61839 [chloroplast] + 0.00161446 prot_P62095 [chloroplast] + 0.00152104 prot_P62100 [chloroplast] + 0.00138054 prot_P62109 [chloroplast] + 0.00172321 prot_P62113 [chloroplast] => O2, oxygen [chloroplast] + 4 H+, proton [thylakoidLumen] + 2 Plastoquinol-9 [chloroplast] | several | 1.10.3.9 | ATTanz_1_CG10040 and ATTanz_1_CG10540 and ATTanz_1_CG11160 and ATTanz_1_CG11250 and ATTanz_1_1G15490 and ATTanz_1_1G42390 and ATTanz_1_1G59910 and ATTanz_1_1G70640 and ATTanz_1_2G14190 and ATTanz_1_2G29960 and ATTanz_1_3G30260 and ATTanz_1_4G14150 and ATTanz_1_5G66040 and AtCg00070 and AtCg00080 and AtCg00220 and AtCg00270 and AtCg00300 and AtCg00550 and AtCg00560 and AtCg00570 and AtCg00580 and AtCg00690 and AtCg00700 | -
photosystem II | 2 H2O, water [chloroplast] + 4 H+, proton [chloroplast] + 4 Photon [chloroplast] + 2 Plastoquinone-9 [chloroplast] + 0.00847227 prot_G00024 [chloroplast] + 0.00585607 prot_G00137 [chloroplast] + 0.00852701 prot_G00232 [chloroplast] + 0.0043989 prot_G00284 [chloroplast] + 0.00411388 prot_G00503 [chloroplast] + 0.00354605 prot_G00579 [chloroplast] + 0.00334461 prot_G00816 [chloroplast] + 0.00747528 prot_G01199 [chloroplast] + 0.0106338 prot_G01365 [chloroplast] + 0.0033811 prot_G01664 [chloroplast] + 0.0266649 prot_G01698 [chloroplast] + 0.0170967 prot_G01717 [chloroplast] + 0.0118793 prot_G01726 [chloroplast] + 0.0144323 prot_P56761 [chloroplast] + 0.00342562 prot_P56779 [chloroplast] + 0.00150243 prot_P56781 [chloroplast] + 0.0025454 prot_P56782 [chloroplast] + 0.00239724 prot_P56790 [chloroplast] + 0.00163125 prot_P60129 [chloroplast] + 0.00139477 prot_P61839 [chloroplast] + 0.00161446 prot_P62095 [chloroplast] + 0.00152104 prot_P62100 [chloroplast] + 0.00138054 prot_P62109 [chloroplast] + 0.00172321 prot_P62113 [chloroplast] => O2, oxygen [chloroplast] + 4 H+, proton [thylakoidLumen] + 2 Plastoquinol-9 [chloroplast] | several | 1.10.3.9 | ATTanz_1_CG10040 and ATTanz_1_CG10540 and ATTanz_1_CG11150 and ATTanz_1_CG11260 and ATTanz_1_1G15490 and ATTanz_1_1G42390 and ATTanz_1_1G59910 and ATTanz_1_1G70640 and ATTanz_1_2G14190 and ATTanz_1_2G29960 and ATTanz_1_3G30260 and ATTanz_1_4G14150 and ATTanz_1_5G66040 and AtCg00070 and AtCg00080 and AtCg00220 and AtCg00270 and AtCg00300 and AtCg00550 and AtCg00560 and AtCg00570 and AtCg00580 and AtCg00690 and AtCg00700 | -
photosystem II | 2 H2O, water [chloroplast] + 4 H+, proton [chloroplast] + 4 Photon [chloroplast] + 2 Plastoquinone-9 [chloroplast] + 0.00847227 prot_G00024 [chloroplast] + 0.00585607 prot_G00137 [chloroplast] + 0.00852701 prot_G00232 [chloroplast] + 0.0043989 prot_G00284 [chloroplast] + 0.00411388 prot_G00503 [chloroplast] + 0.00354605 prot_G00579 [chloroplast] + 0.00334461 prot_G00816 [chloroplast] + 0.00747528 prot_G01199 [chloroplast] + 0.0106338 prot_G01365 [chloroplast] + 0.0106965 prot_G01588 [chloroplast] + 0.0033811 prot_G01636 [chloroplast] + 0.0170967 prot_G01717 [chloroplast] + 0.014829 prot_G01779 [chloroplast] + 0.0144323 prot_P56761 [chloroplast] + 0.00342562 prot_P56779 [chloroplast] + 0.00150243 prot_P56781 [chloroplast] + 0.0025454 prot_P56782 [chloroplast] + 0.00239724 prot_P56790 [chloroplast] + 0.00163125 prot_P60129 [chloroplast] + 0.00139477 prot_P61839 [chloroplast] + 0.00161446 prot_P62095 [chloroplast] + 0.00152104 prot_P62100 [chloroplast] + 0.00138054 prot_P62109 [chloroplast] + 0.00172321 prot_P62113 [chloroplast] => O2, oxygen [chloroplast] + 4 H+, proton [thylakoidLumen] + 2 Plastoquinol-9 [chloroplast] | several | 1.10.3.9 | ATTanz_1_CG10360 and ATTanz_1_CG10430 and ATTanz_1_CG11040 and ATTanz_1_CG11150 and ATTanz_1_1G15490 and ATTanz_1_1G42390 and ATTanz_1_1G59910 and ATTanz_1_1G70640 and ATTanz_1_2G14190 and ATTanz_1_2G29960 and ATTanz_1_3G30260 and ATTanz_1_4G14150 and ATTanz_1_5G66040 and AtCg00070 and AtCg00080 and AtCg00220 and AtCg00270 and AtCg00300 and AtCg00550 and AtCg00560 and AtCg00570 and AtCg00580 and AtCg00690 and AtCg00700 | -
photosystem II | 2 H2O, water [chloroplast] + 4 H+, proton [chloroplast] + 4 Photon [chloroplast] + 2 Plastoquinone-9 [chloroplast] + 0.00847227 prot_G00024 [chloroplast] + 0.00585607 prot_G00137 [chloroplast] + 0.00852701 prot_G00232 [chloroplast] + 0.0043989 prot_G00284 [chloroplast] + 0.00411388 prot_G00503 [chloroplast] + 0.00354605 prot_G00579 [chloroplast] + 0.00334461 prot_G00816 [chloroplast] + 0.00721216 prot_G01079 [chloroplast] + 0.0106338 prot_G01365 [chloroplast] + 0.0106965 prot_G01588 [chloroplast] + 0.0266649 prot_G01619 [chloroplast] + 0.0033811 prot_G01684 [chloroplast] + 0.0170967 prot_G01731 [chloroplast] + 0.0144323 prot_P56761 [chloroplast] + 0.00342562 prot_P56779 [chloroplast] + 0.00150243 prot_P56781 [chloroplast] + 0.0025454 prot_P56782 [chloroplast] + 0.00239724 prot_P56790 [chloroplast] + 0.00163125 prot_P60129 [chloroplast] + 0.00139477 prot_P61839 [chloroplast] + 0.00161446 prot_P62095 [chloroplast] + 0.00152104 prot_P62100 [chloroplast] + 0.00138054 prot_P62109 [chloroplast] + 0.00172321 prot_P62113 [chloroplast] => O2, oxygen [chloroplast] + 4 H+, proton [thylakoidLumen] + 2 Plastoquinol-9 [chloroplast] | several | 1.10.3.9 | ATTanz_1_CG10360 and ATTanz_1_CG10500 and ATTanz_1_CG11450 and ATTanz_1_CG11570 and ATTanz_1_1G15490 and ATTanz_1_1G42390 and ATTanz_1_1G59910 and ATTanz_1_1G70640 and ATTanz_1_2G14190 and ATTanz_1_2G29960 and ATTanz_1_3G30260 and ATTanz_1_4G28350 and ATTanz_1_5G66040 and AtCg00070 and AtCg00080 and AtCg00220 and AtCg00270 and AtCg00300 and AtCg00550 and AtCg00560 and AtCg00570 and AtCg00580 and AtCg00690 and AtCg00700 | -
photosystem II | 2 H2O, water [chloroplast] + 4 H+, proton [chloroplast] + 4 Photon [chloroplast] + 2 Plastoquinone-9 [chloroplast] + 0.00847227 prot_G00024 [chloroplast] + 0.00585607 prot_G00137 [chloroplast] + 0.00852701 prot_G00232 [chloroplast] + 0.0043989 prot_G00284 [chloroplast] + 0.00411388 prot_G00503 [chloroplast] + 0.00354605 prot_G00579 [chloroplast] + 0.00334461 prot_G00816 [chloroplast] + 0.00747528 prot_G01199 [chloroplast] + 0.0106338 prot_G01365 [chloroplast] + 0.0106965 prot_G01588 [chloroplast] + 0.0170967 prot_G01601 [chloroplast] + 0.0033811 prot_G01740 [chloroplast] + 0.014829 prot_G01779 [chloroplast] + 0.0144323 prot_P56761 [chloroplast] + 0.00342562 prot_P56779 [chloroplast] + 0.00150243 prot_P56781 [chloroplast] + 0.0025454 prot_P56782 [chloroplast] + 0.00239724 prot_P56790 [chloroplast] + 0.00163125 prot_P60129 [chloroplast] + 0.00139477 prot_P61839 [chloroplast] + 0.00161446 prot_P62095 [chloroplast] + 0.00152104 prot_P62100 [chloroplast] + 0.00138054 prot_P62109 [chloroplast] + 0.00172321 prot_P62113 [chloroplast] => O2, oxygen [chloroplast] + 4 H+, proton [thylakoidLumen] + 2 Plastoquinol-9 [chloroplast] | several | 1.10.3.9 | ATTanz_1_CG10360 and ATTanz_1_CG10430 and ATTanz_1_CG11030 and ATTanz_1_CG11160 and ATTanz_1_1G15490 and ATTanz_1_1G42390 and ATTanz_1_1G59910 and ATTanz_1_1G70640 and ATTanz_1_2G14190 and ATTanz_1_2G29960 and ATTanz_1_3G30260 and ATTanz_1_4G14150 and ATTanz_1_5G66040 and AtCg00070 and AtCg00080 and AtCg00220 and AtCg00270 and AtCg00300 and AtCg00550 and AtCg00560 and AtCg00570 and AtCg00580 and AtCg00690 and AtCg00700 | -
photosystem II | 2 H2O, water [chloroplast] + 4 H+, proton [chloroplast] + 4 Photon [chloroplast] + 2 Plastoquinone-9 [chloroplast] + 0.00847227 prot_G00024 [chloroplast] + 0.00585607 prot_G00137 [chloroplast] + 0.00852701 prot_G00232 [chloroplast] + 0.0043989 prot_G00284 [chloroplast] + 0.00411388 prot_G00503 [chloroplast] + 0.00354605 prot_G00579 [chloroplast] + 0.00334461 prot_G00816 [chloroplast] + 0.00747528 prot_G01199 [chloroplast] + 0.0106338 prot_G01365 [chloroplast] + 0.0033811 prot_G01568 [chloroplast] + 0.0106965 prot_G01588 [chloroplast] + 0.0170967 prot_G01673 [chloroplast] + 0.014829 prot_G01779 [chloroplast] + 0.0144323 prot_P56761 [chloroplast] + 0.00342562 prot_P56779 [chloroplast] + 0.00150243 prot_P56781 [chloroplast] + 0.0025454 prot_P56782 [chloroplast] + 0.00239724 prot_P56790 [chloroplast] + 0.00163125 prot_P60129 [chloroplast] + 0.00139477 prot_P61839 [chloroplast] + 0.00161446 prot_P62095 [chloroplast] + 0.00152104 prot_P62100 [chloroplast] + 0.00138054 prot_P62109 [chloroplast] + 0.00172321 prot_P62113 [chloroplast] => O2, oxygen [chloroplast] + 4 H+, proton [thylakoidLumen] + 2 Plastoquinol-9 [chloroplast] | several | 1.10.3.9 | ATTanz_1_CG10360 and ATTanz_1_CG10430 and ATTanz_1_CG10940 and ATTanz_1_CG11250 and ATTanz_1_1G15490 and ATTanz_1_1G42390 and ATTanz_1_1G59910 and ATTanz_1_1G70640 and ATTanz_1_2G14190 and ATTanz_1_2G29960 and ATTanz_1_3G30260 and ATTanz_1_4G14150 and ATTanz_1_5G66040 and AtCg00070 and AtCg00080 and AtCg00220 and AtCg00270 and AtCg00300 and AtCg00550 and AtCg00560 and AtCg00570 and AtCg00580 and AtCg00690 and AtCg00700 | -
photosystem II | 2 H2O, water [chloroplast] + 4 H+, proton [chloroplast] + 4 Photon [chloroplast] + 2 Plastoquinone-9 [chloroplast] + 0.00847227 prot_G00024 [chloroplast] + 0.00585607 prot_G00137 [chloroplast] + 0.00852701 prot_G00232 [chloroplast] + 0.0043989 prot_G00284 [chloroplast] + 0.00411388 prot_G00503 [chloroplast] + 0.00354605 prot_G00579 [chloroplast] + 0.00334461 prot_G00816 [chloroplast] + 0.00747528 prot_G01199 [chloroplast] + 0.0106338 prot_G01365 [chloroplast] + 0.0106965 prot_G01588 [chloroplast] + 0.0170967 prot_G01639 [chloroplast] + 0.0033811 prot_G01664 [chloroplast] + 0.014829 prot_G01779 [chloroplast] + 0.0144323 prot_P56761 [chloroplast] + 0.00342562 prot_P56779 [chloroplast] + 0.00150243 prot_P56781 [chloroplast] + 0.0025454 prot_P56782 [chloroplast] + 0.00239724 prot_P56790 [chloroplast] + 0.00163125 prot_P60129 [chloroplast] + 0.00139477 prot_P61839 [chloroplast] + 0.00161446 prot_P62095 [chloroplast] + 0.00152104 prot_P62100 [chloroplast] + 0.00138054 prot_P62109 [chloroplast] + 0.00172321 prot_P62113 [chloroplast] => O2, oxygen [chloroplast] + 4 H+, proton [thylakoidLumen] + 2 Plastoquinol-9 [chloroplast] | several | 1.10.3.9 | ATTanz_1_CG10360 and ATTanz_1_CG10430 and ATTanz_1_CG10930 and ATTanz_1_CG11260 and ATTanz_1_1G15490 and ATTanz_1_1G42390 and ATTanz_1_1G59910 and ATTanz_1_1G70640 and ATTanz_1_2G14190 and ATTanz_1_2G29960 and ATTanz_1_3G30260 and ATTanz_1_4G14150 and ATTanz_1_5G66040 and AtCg00070 and AtCg00080 and AtCg00220 and AtCg00270 and AtCg00300 and AtCg00550 and AtCg00560 and AtCg00570 and AtCg00580 and AtCg00690 and AtCg00700 | -
photosystem II | 2 H2O, water [chloroplast] + 4 H+, proton [chloroplast] + 4 Photon [chloroplast] + 2 Plastoquinone-9 [chloroplast] + 0.00847227 prot_G00024 [chloroplast] + 0.00585607 prot_G00137 [chloroplast] + 0.00852701 prot_G00232 [chloroplast] + 0.0043989 prot_G00284 [chloroplast] + 0.00411388 prot_G00503 [chloroplast] + 0.00354605 prot_G00579 [chloroplast] + 0.00334461 prot_G00816 [chloroplast] + 0.00747528 prot_G01199 [chloroplast] + 0.0106338 prot_G01365 [chloroplast] + 0.0162694 prot_G01576 [chloroplast] + 0.0106965 prot_G01588 [chloroplast] + 0.0033811 prot_G01722 [chloroplast] + 0.014829 prot_G01779 [chloroplast] + 0.0144323 prot_P56761 [chloroplast] + 0.00342562 prot_P56779 [chloroplast] + 0.00150243 prot_P56781 [chloroplast] + 0.0025454 prot_P56782 [chloroplast] + 0.00239724 prot_P56790 [chloroplast] + 0.00163125 prot_P60129 [chloroplast] + 0.00139477 prot_P61839 [chloroplast] + 0.00161446 prot_P62095 [chloroplast] + 0.00152104 prot_P62100 [chloroplast] + 0.00138054 prot_P62109 [chloroplast] + 0.00172321 prot_P62113 [chloroplast] => O2, oxygen [chloroplast] + 4 H+, proton [thylakoidLumen] + 2 Plastoquinol-9 [chloroplast] | several | 1.10.3.9 | ATTanz_1_CG10360 and ATTanz_1_CG10430 and ATTanz_1_CG10730 and ATTanz_1_CG11460 and ATTanz_1_1G15490 and ATTanz_1_1G42390 and ATTanz_1_1G59910 and ATTanz_1_1G70640 and ATTanz_1_2G14190 and ATTanz_1_2G29960 and ATTanz_1_3G30260 and ATTanz_1_4G14150 and ATTanz_1_5G66040 and AtCg00070 and AtCg00080 and AtCg00220 and AtCg00270 and AtCg00300 and AtCg00550 and AtCg00560 and AtCg00570 and AtCg00580 and AtCg00690 and AtCg00700 | -
photosystem II | 2 H2O, water [chloroplast] + 4 H+, proton [chloroplast] + 4 Photon [chloroplast] + 2 Plastoquinone-9 [chloroplast] + 0.00847227 prot_G00024 [chloroplast] + 0.00585607 prot_G00137 [chloroplast] + 0.00852701 prot_G00232 [chloroplast] + 0.0043989 prot_G00284 [chloroplast] + 0.00411388 prot_G00503 [chloroplast] + 0.00354605 prot_G00579 [chloroplast] + 0.00334461 prot_G00816 [chloroplast] + 0.00747528 prot_G01199 [chloroplast] + 0.0106338 prot_G01365 [chloroplast] + 0.0033811 prot_G01568 [chloroplast] + 0.0118793 prot_G01589 [chloroplast] + 0.0266649 prot_G01696 [chloroplast] + 0.0170967 prot_G01717 [chloroplast] + 0.0144323 prot_P56761 [chloroplast] + 0.00342562 prot_P56779 [chloroplast] + 0.00150243 prot_P56781 [chloroplast] + 0.0025454 prot_P56782 [chloroplast] + 0.00239724 prot_P56790 [chloroplast] + 0.00163125 prot_P60129 [chloroplast] + 0.00139477 prot_P61839 [chloroplast] + 0.00161446 prot_P62095 [chloroplast] + 0.00152104 prot_P62100 [chloroplast] + 0.00138054 prot_P62109 [chloroplast] + 0.00172321 prot_P62113 [chloroplast] => O2, oxygen [chloroplast] + 4 H+, proton [thylakoidLumen] + 2 Plastoquinol-9 [chloroplast] | several | 1.10.3.9 | ATTanz_1_CG10300 and ATTanz_1_CG10590 and ATTanz_1_CG10940 and ATTanz_1_CG11150 and ATTanz_1_1G15490 and ATTanz_1_1G42390 and ATTanz_1_1G59910 and ATTanz_1_1G70640 and ATTanz_1_2G14190 and ATTanz_1_2G29960 and ATTanz_1_3G30260 and ATTanz_1_4G14150 and ATTanz_1_5G66040 and AtCg00070 and AtCg00080 and AtCg00220 and AtCg00270 and AtCg00300 and AtCg00550 and AtCg00560 and AtCg00570 and AtCg00580 and AtCg00690 and AtCg00700 | -
photosystem II | 2 H2O, water [chloroplast] + 4 H+, proton [chloroplast] + 4 Photon [chloroplast] + 2 Plastoquinone-9 [chloroplast] + 0.00847227 prot_G00024 [chloroplast] + 0.00585607 prot_G00137 [chloroplast] + 0.00852701 prot_G00232 [chloroplast] + 0.0043989 prot_G00284 [chloroplast] + 0.00411388 prot_G00503 [chloroplast] + 0.00354605 prot_G00579 [chloroplast] + 0.00334461 prot_G00816 [chloroplast] + 0.00747528 prot_G01199 [chloroplast] + 0.0106338 prot_G01365 [chloroplast] + 0.0118793 prot_G01589 [chloroplast] + 0.0170967 prot_G01639 [chloroplast] + 0.0266649 prot_G01696 [chloroplast] + 0.0033811 prot_G01740 [chloroplast] + 0.0144323 prot_P56761 [chloroplast] + 0.00342562 prot_P56779 [chloroplast] + 0.00150243 prot_P56781 [chloroplast] + 0.0025454 prot_P56782 [chloroplast] + 0.00239724 prot_P56790 [chloroplast] + 0.00163125 prot_P60129 [chloroplast] + 0.00139477 prot_P61839 [chloroplast] + 0.00161446 prot_P62095 [chloroplast] + 0.00152104 prot_P62100 [chloroplast] + 0.00138054 prot_P62109 [chloroplast] + 0.00172321 prot_P62113 [chloroplast] => O2, oxygen [chloroplast] + 4 H+, proton [thylakoidLumen] + 2 Plastoquinol-9 [chloroplast] | several | 1.10.3.9 | ATTanz_1_CG10300 and ATTanz_1_CG10590 and ATTanz_1_CG10930 and ATTanz_1_CG11160 and ATTanz_1_1G15490 and ATTanz_1_1G42390 and ATTanz_1_1G59910 and ATTanz_1_1G70640 and ATTanz_1_2G14190 and ATTanz_1_2G29960 and ATTanz_1_3G30260 and ATTanz_1_4G14150 and ATTanz_1_5G66040 and AtCg00070 and AtCg00080 and AtCg00220 and AtCg00270 and AtCg00300 and AtCg00550 and AtCg00560 and AtCg00570 and AtCg00580 and AtCg00690 and AtCg00700 | -
photosystem II | 2 H2O, water [chloroplast] + 4 H+, proton [chloroplast] + 4 Photon [chloroplast] + 2 Plastoquinone-9 [chloroplast] + 0.00847227 prot_G00024 [chloroplast] + 0.00585607 prot_G00137 [chloroplast] + 0.00852701 prot_G00232 [chloroplast] + 0.0043989 prot_G00284 [chloroplast] + 0.00411388 prot_G00503 [chloroplast] + 0.00354605 prot_G00579 [chloroplast] + 0.00334461 prot_G00816 [chloroplast] + 0.00747528 prot_G01199 [chloroplast] + 0.0106338 prot_G01365 [chloroplast] + 0.0162694 prot_G01576 [chloroplast] + 0.0118793 prot_G01589 [chloroplast] + 0.0266649 prot_G01696 [chloroplast] + 0.0033811 prot_G01765 [chloroplast] + 0.0144323 prot_P56761 [chloroplast] + 0.00342562 prot_P56779 [chloroplast] + 0.00150243 prot_P56781 [chloroplast] + 0.0025454 prot_P56782 [chloroplast] + 0.00239724 prot_P56790 [chloroplast] + 0.00163125 prot_P60129 [chloroplast] + 0.00139477 prot_P61839 [chloroplast] + 0.00161446 prot_P62095 [chloroplast] + 0.00152104 prot_P62100 [chloroplast] + 0.00138054 prot_P62109 [chloroplast] + 0.00172321 prot_P62113 [chloroplast] => O2, oxygen [chloroplast] + 4 H+, proton [thylakoidLumen] + 2 Plastoquinol-9 [chloroplast] | several | 1.10.3.9 | ATTanz_1_CG10300 and ATTanz_1_CG10590 and ATTanz_1_CG10730 and ATTanz_1_CG11360 and ATTanz_1_1G15490 and ATTanz_1_1G42390 and ATTanz_1_1G59910 and ATTanz_1_1G70640 and ATTanz_1_2G14190 and ATTanz_1_2G29960 and ATTanz_1_3G30260 and ATTanz_1_4G14150 and ATTanz_1_5G66040 and AtCg00070 and AtCg00080 and AtCg00220 and AtCg00270 and AtCg00300 and AtCg00550 and AtCg00560 and AtCg00570 and AtCg00580 and AtCg00690 and AtCg00700 | -
photosystem II | 2 H2O, water [chloroplast] + 4 H+, proton [chloroplast] + 4 Photon [chloroplast] + 2 Plastoquinone-9 [chloroplast] + 0.00847227 prot_G00024 [chloroplast] + 0.00585607 prot_G00137 [chloroplast] + 0.00852701 prot_G00232 [chloroplast] + 0.0043989 prot_G00284 [chloroplast] + 0.00411388 prot_G00503 [chloroplast] + 0.00354605 prot_G00579 [chloroplast] + 0.00334461 prot_G00816 [chloroplast] + 0.00747528 prot_G01199 [chloroplast] + 0.0106338 prot_G01365 [chloroplast] + 0.0266649 prot_G01619 [chloroplast] + 0.0033811 prot_G01636 [chloroplast] + 0.0170967 prot_G01673 [chloroplast] + 0.0118793 prot_G01706 [chloroplast] + 0.0144323 prot_P56761 [chloroplast] + 0.00342562 prot_P56779 [chloroplast] + 0.00150243 prot_P56781 [chloroplast] + 0.0025454 prot_P56782 [chloroplast] + 0.00239724 prot_P56790 [chloroplast] + 0.00163125 prot_P60129 [chloroplast] + 0.00139477 prot_P61839 [chloroplast] + 0.00161446 prot_P62095 [chloroplast] + 0.00152104 prot_P62100 [chloroplast] + 0.00138054 prot_P62109 [chloroplast] + 0.00172321 prot_P62113 [chloroplast] => O2, oxygen [chloroplast] + 4 H+, proton [thylakoidLumen] + 2 Plastoquinol-9 [chloroplast] | several | 1.10.3.9 | ATTanz_1_CG10190 and ATTanz_1_CG10500 and ATTanz_1_CG11040 and ATTanz_1_CG11250 and ATTanz_1_1G15490 and ATTanz_1_1G42390 and ATTanz_1_1G59910 and ATTanz_1_1G70640 and ATTanz_1_2G14190 and ATTanz_1_2G29960 and ATTanz_1_3G30260 and ATTanz_1_4G14150 and ATTanz_1_5G66040 and AtCg00070 and AtCg00080 and AtCg00220 and AtCg00270 and AtCg00300 and AtCg00550 and AtCg00560 and AtCg00570 and AtCg00580 and AtCg00690 and AtCg00700 | -
photosystem II | 2 H2O, water [chloroplast] + 4 H+, proton [chloroplast] + 4 Photon [chloroplast] + 2 Plastoquinone-9 [chloroplast] + 0.00847227 prot_G00024 [chloroplast] + 0.00585607 prot_G00137 [chloroplast] + 0.00852701 prot_G00232 [chloroplast] + 0.0043989 prot_G00284 [chloroplast] + 0.00411388 prot_G00503 [chloroplast] + 0.00354605 prot_G00579 [chloroplast] + 0.00334461 prot_G00816 [chloroplast] + 0.00747528 prot_G01199 [chloroplast] + 0.0106338 prot_G01365 [chloroplast] + 0.0170967 prot_G01601 [chloroplast] + 0.0266649 prot_G01619 [chloroplast] + 0.0033811 prot_G01664 [chloroplast] + 0.0118793 prot_G01706 [chloroplast] + 0.0144323 prot_P56761 [chloroplast] + 0.00342562 prot_P56779 [chloroplast] + 0.00150243 prot_P56781 [chloroplast] + 0.0025454 prot_P56782 [chloroplast] + 0.00239724 prot_P56790 [chloroplast] + 0.00163125 prot_P60129 [chloroplast] + 0.00139477 prot_P61839 [chloroplast] + 0.00161446 prot_P62095 [chloroplast] + 0.00152104 prot_P62100 [chloroplast] + 0.00138054 prot_P62109 [chloroplast] + 0.00172321 prot_P62113 [chloroplast] => O2, oxygen [chloroplast] + 4 H+, proton [thylakoidLumen] + 2 Plastoquinol-9 [chloroplast] | several | 1.10.3.9 | ATTanz_1_CG10190 and ATTanz_1_CG10500 and ATTanz_1_CG11030 and ATTanz_1_CG11260 and ATTanz_1_1G15490 and ATTanz_1_1G42390 and ATTanz_1_1G59910 and ATTanz_1_1G70640 and ATTanz_1_2G14190 and ATTanz_1_2G29960 and ATTanz_1_3G30260 and ATTanz_1_4G14150 and ATTanz_1_5G66040 and AtCg00070 and AtCg00080 and AtCg00220 and AtCg00270 and AtCg00300 and AtCg00550 and AtCg00560 and AtCg00570 and AtCg00580 and AtCg00690 and AtCg00700 | -
photosystem II | 2 H2O, water [chloroplast] + 4 H+, proton [chloroplast] + 4 Photon [chloroplast] + 2 Plastoquinone-9 [chloroplast] + 0.00847227 prot_G00024 [chloroplast] + 0.00585607 prot_G00137 [chloroplast] + 0.00852701 prot_G00232 [chloroplast] + 0.0043989 prot_G00284 [chloroplast] + 0.00411388 prot_G00503 [chloroplast] + 0.00354605 prot_G00579 [chloroplast] + 0.00334461 prot_G00816 [chloroplast] + 0.00747528 prot_G01199 [chloroplast] + 0.0106338 prot_G01365 [chloroplast] + 0.0033811 prot_G01568 [chloroplast] + 0.0266649 prot_G01619 [chloroplast] + 0.0118793 prot_G01706 [chloroplast] + 0.0167511 prot_G01767 [chloroplast] + 0.0144323 prot_P56761 [chloroplast] + 0.00342562 prot_P56779 [chloroplast] + 0.00150243 prot_P56781 [chloroplast] + 0.0025454 prot_P56782 [chloroplast] + 0.00239724 prot_P56790 [chloroplast] + 0.00163125 prot_P60129 [chloroplast] + 0.00139477 prot_P61839 [chloroplast] + 0.00161446 prot_P62095 [chloroplast] + 0.00152104 prot_P62100 [chloroplast] + 0.00138054 prot_P62109 [chloroplast] + 0.00172321 prot_P62113 [chloroplast] => O2, oxygen [chloroplast] + 4 H+, proton [thylakoidLumen] + 2 Plastoquinol-9 [chloroplast] | several | 1.10.3.9 | ATTanz_1_CG10190 and ATTanz_1_CG10500 and ATTanz_1_CG10940 and ATTanz_1_CG11350 and ATTanz_1_1G15490 and ATTanz_1_1G42390 and ATTanz_1_1G59910 and ATTanz_1_1G70640 and ATTanz_1_2G14190 and ATTanz_1_2G29960 and ATTanz_1_3G30260 and ATTanz_1_4G14150 and ATTanz_1_5G66040 and AtCg00070 and AtCg00080 and AtCg00220 and AtCg00270 and AtCg00300 and AtCg00550 and AtCg00560 and AtCg00570 and AtCg00580 and AtCg00690 and AtCg00700 | -
photosystem II | 2 H2O, water [chloroplast] + 4 H+, proton [chloroplast] + 4 Photon [chloroplast] + 2 Plastoquinone-9 [chloroplast] + 0.00847227 prot_G00024 [chloroplast] + 0.00585607 prot_G00137 [chloroplast] + 0.00852701 prot_G00232 [chloroplast] + 0.0043989 prot_G00284 [chloroplast] + 0.00411388 prot_G00503 [chloroplast] + 0.00354605 prot_G00579 [chloroplast] + 0.00334461 prot_G00816 [chloroplast] + 0.00721216 prot_G01079 [chloroplast] + 0.0106338 prot_G01365 [chloroplast] + 0.0266649 prot_G01619 [chloroplast] + 0.0033811 prot_G01684 [chloroplast] + 0.0170967 prot_G01731 [chloroplast] + 0.0118793 prot_G01761 [chloroplast] + 0.0144323 prot_P56761 [chloroplast] + 0.00342562 prot_P56779 [chloroplast] + 0.00150243 prot_P56781 [chloroplast] + 0.0025454 prot_P56782 [chloroplast] + 0.00239724 prot_P56790 [chloroplast] + 0.00163125 prot_P60129 [chloroplast] + 0.00139477 prot_P61839 [chloroplast] + 0.00161446 prot_P62095 [chloroplast] + 0.00152104 prot_P62100 [chloroplast] + 0.00138054 prot_P62109 [chloroplast] + 0.00172321 prot_P62113 [chloroplast] => O2, oxygen [chloroplast] + 4 H+, proton [thylakoidLumen] + 2 Plastoquinol-9 [chloroplast] | several | 1.10.3.9 | ATTanz_1_CG10500 and ATTanz_1_CG11450 and ATTanz_1_CG11570 and ATTanz_1_CG12230 and ATTanz_1_1G15490 and ATTanz_1_1G42390 and ATTanz_1_1G59910 and ATTanz_1_1G70640 and ATTanz_1_2G14190 and ATTanz_1_2G29960 and ATTanz_1_3G30260 and ATTanz_1_4G28350 and ATTanz_1_5G66040 and AtCg00070 and AtCg00080 and AtCg00220 and AtCg00270 and AtCg00300 and AtCg00550 and AtCg00560 and AtCg00570 and AtCg00580 and AtCg00690 and AtCg00700 | -
photosystem II | 2 H2O, water [chloroplast] + 4 H+, proton [chloroplast] + 4 Photon [chloroplast] + 2 Plastoquinone-9 [chloroplast] + 0.00847227 prot_G00024 [chloroplast] + 0.00585607 prot_G00137 [chloroplast] + 0.00852701 prot_G00232 [chloroplast] + 0.0043989 prot_G00284 [chloroplast] + 0.00411388 prot_G00503 [chloroplast] + 0.00354605 prot_G00579 [chloroplast] + 0.00334461 prot_G00816 [chloroplast] + 0.00721216 prot_G01079 [chloroplast] + 0.0106338 prot_G01365 [chloroplast] + 0.0266649 prot_G01619 [chloroplast] + 0.0170967 prot_G01731 [chloroplast] + 0.0118793 prot_G01761 [chloroplast] + 0.0033811 prot_G01765 [chloroplast] + 0.0144323 prot_P56761 [chloroplast] + 0.00342562 prot_P56779 [chloroplast] + 0.00150243 prot_P56781 [chloroplast] + 0.0025454 prot_P56782 [chloroplast] + 0.00239724 prot_P56790 [chloroplast] + 0.00163125 prot_P60129 [chloroplast] + 0.00139477 prot_P61839 [chloroplast] + 0.00161446 prot_P62095 [chloroplast] + 0.00152104 prot_P62100 [chloroplast] + 0.00138054 prot_P62109 [chloroplast] + 0.00172321 prot_P62113 [chloroplast] => O2, oxygen [chloroplast] + 4 H+, proton [thylakoidLumen] + 2 Plastoquinol-9 [chloroplast] | several | 1.10.3.9 | ATTanz_1_CG10500 and ATTanz_1_CG11360 and ATTanz_1_CG11450 and ATTanz_1_CG12230 and ATTanz_1_1G15490 and ATTanz_1_1G42390 and ATTanz_1_1G59910 and ATTanz_1_1G70640 and ATTanz_1_2G14190 and ATTanz_1_2G29960 and ATTanz_1_3G30260 and ATTanz_1_4G28350 and ATTanz_1_5G66040 and AtCg00070 and AtCg00080 and AtCg00220 and AtCg00270 and AtCg00300 and AtCg00550 and AtCg00560 and AtCg00570 and AtCg00580 and AtCg00690 and AtCg00700 | -
photosystem II | 2 H2O, water [chloroplast] + 4 H+, proton [chloroplast] + 4 Photon [chloroplast] + 2 Plastoquinone-9 [chloroplast] + 0.00847227 prot_G00024 [chloroplast] + 0.00585607 prot_G00137 [chloroplast] + 0.00852701 prot_G00232 [chloroplast] + 0.0043989 prot_G00284 [chloroplast] + 0.00411388 prot_G00503 [chloroplast] + 0.00354605 prot_G00579 [chloroplast] + 0.00334461 prot_G00816 [chloroplast] + 0.00721216 prot_G01079 [chloroplast] + 0.0106338 prot_G01365 [chloroplast] + 0.0106965 prot_G01588 [chloroplast] + 0.0033811 prot_G01684 [chloroplast] + 0.0266649 prot_G01696 [chloroplast] + 0.0167511 prot_G01767 [chloroplast] + 0.0144323 prot_P56761 [chloroplast] + 0.00342562 prot_P56779 [chloroplast] + 0.00150243 prot_P56781 [chloroplast] + 0.0025454 prot_P56782 [chloroplast] + 0.00239724 prot_P56790 [chloroplast] + 0.00163125 prot_P60129 [chloroplast] + 0.00139477 prot_P61839 [chloroplast] + 0.00161446 prot_P62095 [chloroplast] + 0.00152104 prot_P62100 [chloroplast] + 0.00138054 prot_P62109 [chloroplast] + 0.00172321 prot_P62113 [chloroplast] => O2, oxygen [chloroplast] + 4 H+, proton [thylakoidLumen] + 2 Plastoquinol-9 [chloroplast] | several | 1.10.3.9 | ATTanz_1_CG10360 and ATTanz_1_CG10590 and ATTanz_1_CG11350 and ATTanz_1_CG11570 and ATTanz_1_1G15490 and ATTanz_1_1G42390 and ATTanz_1_1G59910 and ATTanz_1_1G70640 and ATTanz_1_2G14190 and ATTanz_1_2G29960 and ATTanz_1_3G30260 and ATTanz_1_4G28350 and ATTanz_1_5G66040 and AtCg00070 and AtCg00080 and AtCg00220 and AtCg00270 and AtCg00300 and AtCg00550 and AtCg00560 and AtCg00570 and AtCg00580 and AtCg00690 and AtCg00700 | -
photosystem II | 2 H2O, water [chloroplast] + 4 H+, proton [chloroplast] + 4 Photon [chloroplast] + 2 Plastoquinone-9 [chloroplast] + 0.00847227 prot_G00024 [chloroplast] + 0.00585607 prot_G00137 [chloroplast] + 0.00852701 prot_G00232 [chloroplast] + 0.0043989 prot_G00284 [chloroplast] + 0.00411388 prot_G00503 [chloroplast] + 0.00354605 prot_G00579 [chloroplast] + 0.00334461 prot_G00816 [chloroplast] + 0.00747528 prot_G01199 [chloroplast] + 0.0106338 prot_G01365 [chloroplast] + 0.0266649 prot_G01619 [chloroplast] + 0.0170967 prot_G01639 [chloroplast] + 0.0118793 prot_G01706 [chloroplast] + 0.0033811 prot_G01765 [chloroplast] + 0.0144323 prot_P56761 [chloroplast] + 0.00342562 prot_P56779 [chloroplast] + 0.00150243 prot_P56781 [chloroplast] + 0.0025454 prot_P56782 [chloroplast] + 0.00239724 prot_P56790 [chloroplast] + 0.00163125 prot_P60129 [chloroplast] + 0.00139477 prot_P61839 [chloroplast] + 0.00161446 prot_P62095 [chloroplast] + 0.00152104 prot_P62100 [chloroplast] + 0.00138054 prot_P62109 [chloroplast] + 0.00172321 prot_P62113 [chloroplast] => O2, oxygen [chloroplast] + 4 H+, proton [thylakoidLumen] + 2 Plastoquinol-9 [chloroplast] | several | 1.10.3.9 | ATTanz_1_CG10190 and ATTanz_1_CG10500 and ATTanz_1_CG10930 and ATTanz_1_CG11360 and ATTanz_1_1G15490 and ATTanz_1_1G42390 and ATTanz_1_1G59910 and ATTanz_1_1G70640 and ATTanz_1_2G14190 and ATTanz_1_2G29960 and ATTanz_1_3G30260 and ATTanz_1_4G14150 and ATTanz_1_5G66040 and AtCg00070 and AtCg00080 and AtCg00220 and AtCg00270 and AtCg00300 and AtCg00550 and AtCg00560 and AtCg00570 and AtCg00580 and AtCg00690 and AtCg00700 | -
photosystem II | 2 H2O, water [chloroplast] + 4 H+, proton [chloroplast] + 4 Photon [chloroplast] + 2 Plastoquinone-9 [chloroplast] + 0.00847227 prot_G00024 [chloroplast] + 0.00585607 prot_G00137 [chloroplast] + 0.00852701 prot_G00232 [chloroplast] + 0.0043989 prot_G00284 [chloroplast] + 0.00411388 prot_G00503 [chloroplast] + 0.00354605 prot_G00579 [chloroplast] + 0.00334461 prot_G00816 [chloroplast] + 0.00747528 prot_G01199 [chloroplast] + 0.0106338 prot_G01365 [chloroplast] + 0.0033811 prot_G01664 [chloroplast] + 0.0170967 prot_G01673 [chloroplast] + 0.0118793 prot_G01726 [chloroplast] + 0.014829 prot_G01779 [chloroplast] + 0.0144323 prot_P56761 [chloroplast] + 0.00342562 prot_P56779 [chloroplast] + 0.00150243 prot_P56781 [chloroplast] + 0.0025454 prot_P56782 [chloroplast] + 0.00239724 prot_P56790 [chloroplast] + 0.00163125 prot_P60129 [chloroplast] + 0.00139477 prot_P61839 [chloroplast] + 0.00161446 prot_P62095 [chloroplast] + 0.00152104 prot_P62100 [chloroplast] + 0.00138054 prot_P62109 [chloroplast] + 0.00172321 prot_P62113 [chloroplast] => O2, oxygen [chloroplast] + 4 H+, proton [thylakoidLumen] + 2 Plastoquinol-9 [chloroplast] | several | 1.10.3.9 | ATTanz_1_CG10040 and ATTanz_1_CG10430 and ATTanz_1_CG11250 and ATTanz_1_CG11260 and ATTanz_1_1G15490 and ATTanz_1_1G42390 and ATTanz_1_1G59910 and ATTanz_1_1G70640 and ATTanz_1_2G14190 and ATTanz_1_2G29960 and ATTanz_1_3G30260 and ATTanz_1_4G14150 and ATTanz_1_5G66040 and AtCg00070 and AtCg00080 and AtCg00220 and AtCg00270 and AtCg00300 and AtCg00550 and AtCg00560 and AtCg00570 and AtCg00580 and AtCg00690 and AtCg00700 | -

Subsystem: Lightreactions